Cardiolipin Biosynthesis CL(16:0/18:0/18:0/22:5(7Z,10Z,13Z,16Z,19Z)) (SMP0027121, PW027998)

Organism: Homo sapiens
Category: Metabolic

Description
Cardiolipin (CL) is an important component of the inner mitochondrial membrane where it constitutes about 20% of the total lipid composition. It is essential for the optimal function of numerous enzymes that are involved in mitochondrial energy metabolism. (Wikipedia) Cardiolipin biosynthesis occurs mainly in the mitochondria, but there also exists an alternative synthesis route for CDP-diacylglycerol that takes place in the endoplasmic reticulum. This second route may supplement this pathway. All membrane-localized enzymes are coloured dark green in the image. First, dihydroxyacetone phosphate (or glycerone phosphate) from glycolysis is used by the cytosolic enzyme glycerol-3-phosphate dehydrogenase [NAD(+)] to synthesize sn-glycerol 3-phosphate. Second, the mitochondrial outer membrane enzyme glycerol-3-phosphate acyltransferase esterifies an acyl-group to the sn-1 position of sn-glycerol 3-phosphate to form 1-acyl-sn-glycerol 3-phosphate (lysophosphatidic acid or LPA). Third, the enzyme 1-acyl-sn-glycerol-3-phosphate acyltransferase converts LPA into phosphatidic acid (PA or 1,2-diacyl-sn-glycerol 3-phosphate) by esterifying an acyl-group to the sn-2 position of the glycerol backbone. PA is then transferred to the inner mitochondrial membrane to continue cardiolipin synthesis. Fourth, magnesium-dependent phosphatidate cytidylyltransferase catalyzes the conversion of PA into CDP-diacylglycerol. Fifth, CDP-diacylglycerol--glycerol-3-phosphate 3-phosphatidyltransferase synthesizes phosphatidylglycerophosphate (PGP). Sixth, phosphatidylglycerophosphatase and protein-tyrosine phosphatase dephosphorylates PGP to form phosphatidylglycerol (PG). Last, cardiolipin synthase catalyzes the synthesis of cardiolipin by transferring a phosphatidyl group from a second CDP-diacylglycerol to PG. It requires a divalent metal cation cofactor.

Reactions and transport
1. NADH + Dihydroxyacetone phosphate + Hydrogen Ion => NAD + Glycerol 3-phosphate; catalyst: Glycerol-3-phosphate dehydrogenase [NAD(+)], cytoplasmic (GPD1)
2. Palmityl-CoA + Glycerol 3-phosphate => Coenzyme A + LPA(16:0/0:0); catalyst: Glycerol-3-phosphate acyltransferase 1, mitochondrial (GPAM)
3. Stearoyl-CoA + LPA(16:0/0:0) => Coenzyme A + PA(16:0/18:0); catalyst: 1-acyl-sn-glycerol-3-phosphate acyltransferase epsilon (AGPAT5)
4. Cytidine triphosphate + PA(16:0/18:0) => CDP-DG(16:0/18:0) + Pyrophosphate; catalyst: Phosphatidate cytidylyltransferase 2 (CDS2); EC 2.7.7.41
5. CDP-DG(16:0/18:0) + Glycerol 3-phosphate => Cytidine monophosphate + PGP(16:0/18:0); catalyst: CDP-diacylglycerol--glycerol-3-phosphate 3-phosphatidyltransferase, mitochondrial (PGS1); EC 2.7.8.5
6. Water + PGP(16:0/18:0) => PG(16:0/18:0) + Phosphate; catalyst: Phosphatidylglycerophosphatase and protein-tyrosine phosphatase 1 (PTPMT1)
7. CDP-DG(18:0/22:5(7Z,10Z,13Z,16Z,19Z)) + PG(16:0/18:0) => Cytidine monophosphate + CL(16:0/18:0/18:0/22:5(7Z,10Z,13Z,16Z,19Z)); catalyst: Cardiolipin synthase (CRLS1)

Linked pathways
Glycolysis via Dihydroxyacetone phosphate

Proteins
Phosphatidate cytidylyltransferase 2 (CDS2, O95674); Cardiolipin synthase (CRLS1, Q9UJA2); CDP-diacylglycerol--glycerol-3-phosphate 3-phosphatidyltransferase, mitochondrial (PGS1, Q32NB8); Glycerol-3-phosphate acyltransferase 1, mitochondrial (GPAM, Q9HCL2); Glycerol-3-phosphate dehydrogenase [NAD(+)], cytoplasmic (GPD1, P21695); Phosphatidylglycerophosphatase and protein-tyrosine phosphatase 1 (PTPMT1, Q8WUK0); 1-acyl-sn-glycerol-3-phosphate acyltransferase epsilon (AGPAT5, Q9NUQ2)

Metabolites
CDP-DG(16:0/18:0); CDP-DG(18:0/22:5(7Z,10Z,13Z,16Z,19Z)); CL(16:0/18:0/18:0/22:5(7Z,10Z,13Z,16Z,19Z)); Coenzyme A; Cytidine monophosphate; Cytidine triphosphate; Dihydroxyacetone phosphate; Glycerol 3-phosphate; Hydrogen Ion; LPA(16:0/0:0); NAD; NADH; PA(16:0/18:0); PG(16:0/18:0); PGP(16:0/18:0); Palmityl-CoA; Phosphate; Pyrophosphate; Stearoyl-CoA; Water

References
PMID 16678169, PMID 21173190, PMID 22409430, PMID 18238778, PMID 16460752, PMID 24549054, PMID 7772607, PMID 14702039, PMID 17974005